modelPP_PHO (edkerk/pcSecYeastSpecies): Reactions with no subsystem (part 69 of 129)
Organism: Komagataella phaffii GS115
18092 reactions and 849 genes.

12133. PAS chr2-1 0759 M9 cycle accumulation sec acc kar2p complex (PAS_chr2-1_0759_cycle_accumulation_sec_acc_Kar2p_complex)
   110 ATP + 110 H2O + PAS_chr2-1_0759_M9_misf2 => 110 ADP + 110 Phosphate + 110 H+ + PAS_chr2-1_0759_M9_misfolding_acc  (endoplasmic reticulum)

12134. PAS_chr2-1_0767 folding into c (PAS_chr2-1_0767_folding_c)
   PAS_chr2-1_0767_peptide => PAS_chr2-1_0767_folding  (cytoplasm)

12135. PAS_chr2-1_0767 Misfolding (PAS_chr2-1_0767_misfold_c)
   PAS_chr2-1_0767_folding => PAS_chr2-1_0767_misfolding  (cytoplasm)

12136. PAS_chr2-1_0767 Misfolding (PAS_chr2-1_0767_degradation_misfolding_c)
   PAS_chr2-1_0767_misfolding => PAS_chr2-1_0767_subunit  (cytoplasm)

12137. r_PAS_chr2-1_0767_subunit_degradation
   868 H2O + 868 ATP + PAS_chr2-1_0767_subunit => 868 H+ + 868 Phosphate + 10 L-Glutamine + 43 L-Glutamate + 868 ADP + 5 L-Methionine + 43 L-Serine + 48 L-Alanine + 42 L-Aspartate + 57 Glycine + 25 L-Asparagine + 33 L-Arginine + 14 L-Tryptophan + 25 L-Phenylalanine + 39 L-Lysine + 27 L-Tyrosine + 41 L-Threonine + 4 L-Cysteine + 57 L-Leucine + 16 L-Histidine + 57 L-Valine + 40 L-Proline + 43 L-Isoleucine  (cytoplasm)

12138. PAS_chr2-1_0769 folding into c (PAS_chr2-1_0769_folding_c)
   PAS_chr2-1_0769_peptide => PAS_chr2-1_0769_folding  (cytoplasm)

12139. PAS_chr2-1_0769 Misfolding (PAS_chr2-1_0769_misfold_c)
   PAS_chr2-1_0769_folding => PAS_chr2-1_0769_misfolding  (cytoplasm)

12140. PAS_chr2-1_0769 Misfolding (PAS_chr2-1_0769_degradation_misfolding_c)
   PAS_chr2-1_0769_misfolding => PAS_chr2-1_0769_subunit  (cytoplasm)

12141. r_PAS_chr2-1_0769_subunit_degradation
   656 H2O + 656 ATP + PAS_chr2-1_0769_subunit => 656 H+ + 656 Phosphate + 17 L-Glutamine + 32 L-Glutamate + 656 ADP + 17 L-Methionine + 33 L-Serine + 42 L-Alanine + 28 L-Aspartate + 35 Glycine + 28 L-Asparagine + 23 L-Arginine + 3 L-Tryptophan + 13 L-Phenylalanine + 31 L-Lysine + 16 L-Tyrosine + 29 L-Threonine + 5 L-Cysteine + 35 L-Leucine + 12 L-Histidine + 44 L-Valine + 20 L-Proline + 43 L-Isoleucine  (cytoplasm)

12142. PAS_chr2-1_0770 folding into c (PAS_chr2-1_0770_folding_c)
   PAS_chr2-1_0770_peptide => PAS_chr2-1_0770_folding  (cytoplasm)

12143. PAS_chr2-1_0770 Misfolding (PAS_chr2-1_0770_misfold_c)
   PAS_chr2-1_0770_folding => PAS_chr2-1_0770_misfolding  (cytoplasm)

12144. PAS_chr2-1_0770 Misfolding (PAS_chr2-1_0770_degradation_misfolding_c)
   PAS_chr2-1_0770_misfolding => PAS_chr2-1_0770_subunit  (cytoplasm)

12145. r_PAS_chr2-1_0770_subunit_degradation
   629 H2O + 629 ATP + PAS_chr2-1_0770_subunit => 629 H+ + 629 Phosphate + 22 L-Glutamine + 23 L-Glutamate + 629 ADP + 13 L-Methionine + 30 L-Serine + 23 L-Alanine + 33 L-Aspartate + 25 Glycine + 18 L-Asparagine + 28 L-Arginine + 3 L-Tryptophan + 17 L-Phenylalanine + 22 L-Lysine + 12 L-Tyrosine + 39 L-Threonine + 7 L-Cysteine + 58 L-Leucine + 16 L-Histidine + 32 L-Valine + 22 L-Proline + 42 L-Isoleucine  (cytoplasm)

12146. PAS_chr2-1_0771 folding into c (PAS_chr2-1_0771_folding_c)
   PAS_chr2-1_0771_peptide => PAS_chr2-1_0771_folding  (cytoplasm)

12147. PAS_chr2-1_0771 Misfolding (PAS_chr2-1_0771_misfold_c)
   PAS_chr2-1_0771_folding => PAS_chr2-1_0771_misfolding  (cytoplasm)

12148. PAS_chr2-1_0771 Misfolding (PAS_chr2-1_0771_degradation_misfolding_c)
   PAS_chr2-1_0771_misfolding => PAS_chr2-1_0771_subunit  (cytoplasm)

12149. r_PAS_chr2-1_0771_subunit_degradation
   776 H2O + 776 ATP + PAS_chr2-1_0771_subunit => 776 H+ + 776 Phosphate + 18 L-Glutamine + 37 L-Glutamate + 776 ADP + 15 L-Methionine + 51 L-Serine + 42 L-Alanine + 35 L-Aspartate + 39 Glycine + 25 L-Asparagine + 29 L-Arginine + 9 L-Tryptophan + 29 L-Phenylalanine + 36 L-Lysine + 25 L-Tyrosine + 40 L-Threonine + 6 L-Cysteine + 49 L-Leucine + 14 L-Histidine + 30 L-Valine + 26 L-Proline + 43 L-Isoleucine  (cytoplasm)

12150. PAS_chr2-1_0775 folding into c (PAS_chr2-1_0775_folding_c)
   PAS_chr2-1_0775_peptide => PAS_chr2-1_0775_folding  (cytoplasm)

12151. PAS_chr2-1_0775 Misfolding (PAS_chr2-1_0775_misfold_c)
   PAS_chr2-1_0775_folding => PAS_chr2-1_0775_misfolding  (cytoplasm)

12152. PAS_chr2-1_0775 Misfolding (PAS_chr2-1_0775_degradation_misfolding_c)
   PAS_chr2-1_0775_misfolding => PAS_chr2-1_0775_subunit  (cytoplasm)

12153. r_PAS_chr2-1_0775_subunit_degradation
   465 H2O + 465 ATP + PAS_chr2-1_0775_subunit => 465 H+ + 465 Phosphate + 12 L-Glutamine + 17 L-Glutamate + 465 ADP + 7 L-Methionine + 29 L-Serine + 18 L-Alanine + 24 L-Aspartate + 19 Glycine + 23 L-Asparagine + 17 L-Arginine + 3 L-Tryptophan + 16 L-Phenylalanine + 23 L-Lysine + 19 L-Tyrosine + 13 L-Threonine + 5 L-Cysteine + 45 L-Leucine + 10 L-Histidine + 21 L-Valine + 13 L-Proline + 25 L-Isoleucine  (cytoplasm)

12154. PAS_chr2-1_0777 folding into c (PAS_chr2-1_0777_folding_c)
   PAS_chr2-1_0777_peptide => PAS_chr2-1_0777_folding  (cytoplasm)

12155. PAS_chr2-1_0777 Misfolding (PAS_chr2-1_0777_misfold_c)
   PAS_chr2-1_0777_folding => PAS_chr2-1_0777_misfolding  (cytoplasm)

12156. PAS_chr2-1_0777 Misfolding (PAS_chr2-1_0777_degradation_misfolding_c)
   PAS_chr2-1_0777_misfolding => PAS_chr2-1_0777_subunit  (cytoplasm)

12157. r_PAS_chr2-1_0777_subunit_degradation
   465 H2O + 465 ATP + PAS_chr2-1_0777_subunit => 465 H+ + 465 Phosphate + 13 L-Glutamine + 23 L-Glutamate + 465 ADP + 7 L-Methionine + 21 L-Serine + 13 L-Alanine + 13 L-Aspartate + 23 Glycine + 24 L-Asparagine + 24 L-Arginine + 4 L-Tryptophan + 9 L-Phenylalanine + 26 L-Lysine + 18 L-Tyrosine + 24 L-Threonine + 11 L-Cysteine + 30 L-Leucine + 11 L-Histidine + 20 L-Valine + 17 L-Proline + 28 L-Isoleucine  (cytoplasm)

12158. PAS_chr2-1_0778 signal peptide recognition (PAS_chr2-1_0778_co_translation_TC_sec_SRPC_complex)
   PAS_chr2-1_0778_peptide => PAS_chr2-1_0778_translocate_1  (cytoplasm)

12159. PAS_chr2-1_0778 signal peptide recognition (PAS_chr2-1_0778_co_translation_TC_sec_SRC_complex)
   PAS_chr2-1_0778_translocate_1 => PAS_chr2-1_0778_translocate_2  (cytoplasm)

12160. Biding of PAS_chr2-1_0778-SRPC-SRC to the translocator SEC61C SRCPC and SRC dissociation (PAS_chr2-1_0778_co_translation_TC_sec_SEC61C_complex)
   2 H2O + 2 GTP + PAS_chr2-1_0778_translocate_2 => H+ + 2 Phosphate + 2 GDP + PAS_chr2-1_0778_translocate_3  (cytoplasm)

12161. Biding of PAS_chr2-1_0778-SRPC-SRC to the translocator SEC61C alternative SRCPC and SRC dissociation (PAS_chr2-1_0778_co_translation_TC_sec_SSH1C_complex)
   2 H2O + 2 GTP + PAS_chr2-1_0778_translocate_2 => H+ + 2 Phosphate + 2 GDP + PAS_chr2-1_0778_translocate_3  (cytoplasm)

12162. PAS_chr2-1_0778_ERNG_NG_OSTC_complex ER N-glycosylation (PAS_chr2-1_0778_ERNG_NG_sec_OSTC_complex)
   (Glc)3(GlcNAc)2(Man)9(PP-Dol)1 + PAS_chr2-1_0778 => Dolichyl phosphate + PAS_chr2-1_0778_G3M9  (endoplasmic reticulum)

12163. PAS_chr2-1_0778_ERNG_FLI_NG_Cwh41p_complex ER Glycan trimming I (PAS_chr2-1_0778_ERNG_FLI_NG_sec_Cwh41p_complex)
   H2O + PAS_chr2-1_0778_G3M9 => D-Glucose + PAS_chr2-1_0778_G2M9  (endoplasmic reticulum)

12164. PAS_chr2-1_0778_ERNG_FLII_NG_Rot2p_complex ER Glycan trimming II (PAS_chr2-1_0778_ERNG_FLII_NG_sec_Rot2p_complex)
   H2O + PAS_chr2-1_0778_G2M9 => D-Glucose + PAS_chr2-1_0778_G1M9  (endoplasmic reticulum)

12165. PAS_chr2-1_0778_ERNG_FLIII_NG_Rot2p_complex ER Glycan trimming III (PAS_chr2-1_0778_ERNG_FLIII_NG_sec_Rot2p_complex)
   H2O + PAS_chr2-1_0778_G1M9 => D-Glucose + PAS_chr2-1_0778_M9  (endoplasmic reticulum)

12166. PAS_chr2-1_0778_ERNG_FLIV_NG_Mns1p_complex ER demanosylation I (PAS_chr2-1_0778_ERNG_FLIV_NG_sec_Mns1p_complex)
   H2O + PAS_chr2-1_0778_M9 => D-Mannose + PAS_chr2-1_0778_M8  (endoplasmic reticulum)

12167. PAS_chr2-1_0778_M8_s_COPII_normal_ERGL1A_sec_Sec12p_Sar1p_Sec23p_Sec24p_Erv29p_Bet1p_Bos1p_complex Pre budding complex forming for soluble proteins (PAS_chr2-1_0778_COPII_normal_ERGL1A_sec_Sec12p_Sar1p_Sec23p_Sec24p_Erv29p_Bet1p_Bos1p_complex)
   H2O + GTP + PAS_chr2-1_0778_M8 => Phosphate + H+ + GDP + PAS_chr2-1_0778_M8_COP_coated  (endoplasmic reticulum)

12168. PAS_chr2-1_0778_M8_s_COPII_normal_ERGL1A_sec_Sec12p_Sar1p_Shl23p_Lst1p_Erv29p_Bet1p_Bos1p_complex Pre budding complex forming for soluble proteins (PAS_chr2-1_0778_COPII_normal_ERGL1A_sec_Sec12p_Sar1p_Shl23p_Lst1p_Erv29p_Bet1p_Bos1p_complex)
   H2O + GTP + PAS_chr2-1_0778_M8 => Phosphate + H+ + GDP + PAS_chr2-1_0778_M8_COP_coated  (endoplasmic reticulum)

12169. PAS chr2-1 0778 M9 ERAD misfold sec Kar2p complex (PAS_chr2-1_0778_misfold_ERAD_sec_Kar2p_complex)
   23 ATP + 23 H2O + PAS_chr2-1_0778_M9 => 23 ADP + 23 Phosphate + 23 H+ + PAS_chr2-1_0778_M9_misf  (endoplasmic reticulum)

12170. PAS chr2-1 0778 M9 ERAD2B (PAS_chr2-1_0778_ERAD2B)
   PAS_chr2-1_0778_M9_misf => PAS_chr2-1_0778_M9_misf_G1  (endoplasmic reticulum)

12171. PAS_chr2-1_0778_M9_ER demanosylation_s_ERAD3A_sec_Mns1p_complex (PAS_chr2-1_0778_ERAD3A_sec_Mns1p_complex)
   H2O + PAS_chr2-1_0778_M9_misf_G1 => D-Mannose + PAS_chr2-1_0778_M9_misf_G2  (endoplasmic reticulum)

12172. PAS_chr2-1_0778_M9_ERNG_FL_NG_Htm1p_Pdi1P complex ER demanosylation (PAS_chr2-1_0778_ERAD4A_sec_Mnl1p_Pdi1p_complex)
   H2O + PAS_chr2-1_0778_M9_misf_G2 => D-Mannose + PAS_chr2-1_0778_M9_misf_G3  (endoplasmic reticulum)

12173. PAS chr2-1 0778 M9 GPImisfoldII (PAS_chr2-1_0778_ERAD5B)
   PAS_chr2-1_0778_M9_misf_G3 => PAS_chr2-1_0778_M9_misf_G4  (endoplasmic reticulum)

12174. PAS_chr2-1_0778_M9_Survaliancecplx formation of misfoled protein_Yos9p_Hrd3p_Hrd1p_Usa1p_Der1p (PAS_chr2-1_0778_ERADL_sec_Ubc6p_Ubc7p_Yos9p_Hrd1p_Hrd3p_Der1p_Usa1p_complex)
   PAS_chr2-1_0778_M9_misf_G4 => PAS_chr2-1_0778_M9_misf_G5  (endoplasmic reticulum)

12175. PAS chr2-1 0778 M9 cycle accumulation (PAS_chr2-1_0778_cycle_accumulation)
   PAS_chr2-1_0778_M9_misf => PAS_chr2-1_0778_M9_misf2  (endoplasmic reticulum)

12176. PAS chr2-1 0778 M9 cycle accumulation sec acc kar2p complex (PAS_chr2-1_0778_cycle_accumulation_sec_acc_Kar2p_complex)
   230 ATP + 230 H2O + PAS_chr2-1_0778_M9_misf2 => 230 ADP + 230 Phosphate + 230 H+ + PAS_chr2-1_0778_M9_misfolding_acc  (endoplasmic reticulum)

12177. PAS_chr2-1_0785 folding into c (PAS_chr2-1_0785_folding_c)
   PAS_chr2-1_0785_peptide => PAS_chr2-1_0785_folding  (cytoplasm)

12178. PAS_chr2-1_0785 Misfolding (PAS_chr2-1_0785_misfold_c)
   PAS_chr2-1_0785_folding => PAS_chr2-1_0785_misfolding  (cytoplasm)

12179. PAS_chr2-1_0785 Misfolding (PAS_chr2-1_0785_degradation_misfolding_c)
   PAS_chr2-1_0785_misfolding => PAS_chr2-1_0785_subunit  (cytoplasm)

12180. r_PAS_chr2-1_0785_subunit_degradation
   911 H2O + 911 ATP + PAS_chr2-1_0785_subunit => 911 H+ + 911 Phosphate + 28 L-Glutamine + 44 L-Glutamate + 911 ADP + 9 L-Methionine + 43 L-Serine + 50 L-Alanine + 38 L-Aspartate + 47 Glycine + 31 L-Asparagine + 25 L-Arginine + 10 L-Tryptophan + 22 L-Phenylalanine + 61 L-Lysine + 29 L-Tyrosine + 45 L-Threonine + 9 L-Cysteine + 66 L-Leucine + 14 L-Histidine + 56 L-Valine + 22 L-Proline + 53 L-Isoleucine  (cytoplasm)

12181. PAS_chr2-1_0787 signal peptide recognition (PAS_chr2-1_0787_co_translation_TC_sec_SRPC_complex)
   PAS_chr2-1_0787_peptide => PAS_chr2-1_0787_translocate_1  (cytoplasm)

12182. PAS_chr2-1_0787 signal peptide recognition (PAS_chr2-1_0787_co_translation_TC_sec_SRC_complex)
   PAS_chr2-1_0787_translocate_1 => PAS_chr2-1_0787_translocate_2  (cytoplasm)

12183. Biding of PAS_chr2-1_0787-SRPC-SRC to the translocator SEC61C SRCPC and SRC dissociation (PAS_chr2-1_0787_co_translation_TC_sec_SEC61C_complex)
   2 H2O + 2 GTP + PAS_chr2-1_0787_translocate_2 => H+ + 2 Phosphate + 2 GDP + PAS_chr2-1_0787_translocate_3  (cytoplasm)

12184. Biding of PAS_chr2-1_0787-SRPC-SRC to the translocator SEC61C alternative SRCPC and SRC dissociation (PAS_chr2-1_0787_co_translation_TC_sec_SSH1C_complex)
   2 H2O + 2 GTP + PAS_chr2-1_0787_translocate_2 => H+ + 2 Phosphate + 2 GDP + PAS_chr2-1_0787_translocate_3  (cytoplasm)

12185. PAS_chr2-1_0787_OG_EROG_Pmt2p_Pmt5p_Pmt1p_Pmt6p_Pmt4p_complex ER O-glycosylation (PAS_chr2-1_0787_OG_EROG_sec_Pmt2p_Pmt5p_Pmt1p_Pmt6p_Pmt4p_complex)
   Dolichyl phosphate D-mannose + PAS_chr2-1_0787 => Dolichyl phosphate + PAS_chr2-1_0787_OG_M1  (endoplasmic reticulum)

12186. PAS_chr2-1_0787_OG_M1_ERNG_NG_OSTC_complex ER N-glycosylation (PAS_chr2-1_0787_ERNG_NG_sec_OSTC_complex)
   8 (Glc)3(GlcNAc)2(Man)9(PP-Dol)1 + PAS_chr2-1_0787_OG_M1 => 8 Dolichyl phosphate + PAS_chr2-1_0787_OG_M1_G3M9  (endoplasmic reticulum)

12187. PAS_chr2-1_0787_OG_M1_ERNG_FLI_NG_Cwh41p_complex ER Glycan trimming I (PAS_chr2-1_0787_ERNG_FLI_NG_sec_Cwh41p_complex)
   8 H2O + PAS_chr2-1_0787_OG_M1_G3M9 => 8 D-Glucose + PAS_chr2-1_0787_OG_M1_G2M9  (endoplasmic reticulum)

12188. PAS_chr2-1_0787_OG_M1_ERNG_FLII_NG_Rot2p_complex ER Glycan trimming II (PAS_chr2-1_0787_ERNG_FLII_NG_sec_Rot2p_complex)
   8 H2O + PAS_chr2-1_0787_OG_M1_G2M9 => 8 D-Glucose + PAS_chr2-1_0787_OG_M1_G1M9  (endoplasmic reticulum)

12189. PAS_chr2-1_0787_OG_M1_ERNG_FLIII_NG_Rot2p_complex ER Glycan trimming III (PAS_chr2-1_0787_ERNG_FLIII_NG_sec_Rot2p_complex)
   8 H2O + PAS_chr2-1_0787_OG_M1_G1M9 => 8 D-Glucose + PAS_chr2-1_0787_OG_M1_M9  (endoplasmic reticulum)

12190. PAS_chr2-1_0787_OG_M1_ERNG_FLIV_NG_Mns1p_complex ER demanosylation I (PAS_chr2-1_0787_ERNG_FLIV_NG_sec_Mns1p_complex)
   8 H2O + PAS_chr2-1_0787_OG_M1_M9 => 8 D-Mannose + PAS_chr2-1_0787_OG_M1_M8  (endoplasmic reticulum)

12191. PAS_chr2-1_0787_OG_M1_M8_COPII_TransM_ERGL1B_sec_Sec12p_Sar1p_Sec23p_Sec24p_Bet1p_Bos1p_complex Pre budding complex forming for soluble proteins (PAS_chr2-1_0787_COPII_TransM_ERGL1B_sec_Sec12p_Sar1p_Sec23p_Sec24p_Bet1p_Bos1p_complex)
   H2O + GTP + PAS_chr2-1_0787_OG_M1_M8 => Phosphate + H+ + GDP + PAS_chr2-1_0787_OG_M1_M8_COP_coated  (endoplasmic reticulum)

12192. PAS_chr2-1_0787_OG_M1_M8_COPII_TransM_ERGL1B_sec_Sec12p_Sar1p_Shl23p_Lst1p_Bet1p_Bos1p_complex Pre budding complex forming for soluble proteins (PAS_chr2-1_0787_COPII_TransM_ERGL1B_sec_Sec12p_Sar1p_Shl23p_Lst1p_Bet1p_Bos1p_complex)
   H2O + GTP + PAS_chr2-1_0787_OG_M1_M8 => Phosphate + H+ + GDP + PAS_chr2-1_0787_OG_M1_M8_COP_coated  (endoplasmic reticulum)

12193. PAS chr2-1 0787 OG M1 M9 ERAD misfold sec Kar2p complex (PAS_chr2-1_0787_misfold_ERAD_sec_Kar2p_complex)
   16 ATP + 16 H2O + PAS_chr2-1_0787_OG_M1_M9 => 16 ADP + 16 Phosphate + 16 H+ + PAS_chr2-1_0787_OG_M1_M9_misf  (endoplasmic reticulum)

12194. PAS chr2-1 0787 OG M1 M9 ERAD2B (PAS_chr2-1_0787_ERAD2B)
   PAS_chr2-1_0787_OG_M1_M9_misf => PAS_chr2-1_0787_OG_M1_M9_misf_G1  (endoplasmic reticulum)

12195. PAS_chr2-1_0787_OG_M1_M9_ER demanosylation_s_ERAD3A_sec_Mns1p_complex (PAS_chr2-1_0787_ERAD3A_sec_Mns1p_complex)
   8 H2O + PAS_chr2-1_0787_OG_M1_M9_misf_G1 => 8 D-Mannose + PAS_chr2-1_0787_OG_M1_M9_misf_G2  (endoplasmic reticulum)

12196. PAS_chr2-1_0787_OG_M1_M9_ERNG_FL_NG_Htm1p_Pdi1P complex ER demanosylation (PAS_chr2-1_0787_ERAD4A_sec_Mnl1p_Pdi1p_complex)
   8 H2O + PAS_chr2-1_0787_OG_M1_M9_misf_G2 => 8 D-Mannose + PAS_chr2-1_0787_OG_M1_M9_misf_G3  (endoplasmic reticulum)

12197. PAS chr2-1 0787 OG M1 M9 GPImisfoldII (PAS_chr2-1_0787_ERAD5B)
   PAS_chr2-1_0787_OG_M1_M9_misf_G3 => PAS_chr2-1_0787_OG_M1_M9_misf_G4  (endoplasmic reticulum)

12198. PAS_chr2-1_0787_OG_M1_M9_Survaliancecplx formation of misfoled protein_Yos9p_Hrd3p_Hrd1p_Usa1p_Der1p (PAS_chr2-1_0787_ERADL_sec_Ubc6p_Ubc7p_Yos9p_Hrd1p_Hrd3p_Der1p_Usa1p_complex)
   PAS_chr2-1_0787_OG_M1_M9_misf_G4 => PAS_chr2-1_0787_OG_M1_M9_misf_G5  (endoplasmic reticulum)

12199. PAS chr2-1 0787 OG M1 M9 cycle accumulation (PAS_chr2-1_0787_cycle_accumulation)
   PAS_chr2-1_0787_OG_M1_M9_misf => PAS_chr2-1_0787_OG_M1_M9_misf2  (endoplasmic reticulum)

12200. PAS chr2-1 0787 OG M1 M9 cycle accumulation sec acc kar2p complex (PAS_chr2-1_0787_cycle_accumulation_sec_acc_Kar2p_complex)
   160 ATP + 160 H2O + PAS_chr2-1_0787_OG_M1_M9_misf2 => 160 ADP + 160 Phosphate + 160 H+ + PAS_chr2-1_0787_OG_M1_M9_misfolding_acc  (endoplasmic reticulum)

12201. PAS_chr2-1_0794_Post_translation_PSTA_sec_RAC_complex
   PAS_chr2-1_0794_peptide => PAS_chr2-1_0794_translocate_1  (cytoplasm)

12202. PAS_chr2-1_0794_Post_translation_PSTA_sec_Ssa1_Ydj1_Snl1_complex
   H2O + ATP + PAS_chr2-1_0794_translocate_1 => H+ + Phosphate + ADP + PAS_chr2-1_0794_translocate_2  (cytoplasm)

12203. PAS_chr2-1_0794_Post_translation_PSTA_sec_SEC61SEC63C_complex
   PAS_chr2-1_0794_translocate_2 => PAS_chr2-1_0794_translocate_3  (cytoplasm)

12204. PAS_chr2-1_0807_Post_translation_PSTA_sec_RAC_complex
   PAS_chr2-1_0807_peptide => PAS_chr2-1_0807_translocate_1  (cytoplasm)

12205. PAS_chr2-1_0807_Post_translation_PSTA_sec_Ssa1_Ydj1_Snl1_complex
   H2O + ATP + PAS_chr2-1_0807_translocate_1 => H+ + Phosphate + ADP + PAS_chr2-1_0807_translocate_2  (cytoplasm)

12206. PAS_chr2-1_0807_Post_translation_PSTA_sec_SEC61SEC63C_complex
   PAS_chr2-1_0807_translocate_2 => PAS_chr2-1_0807_translocate_3  (cytoplasm)

12207. PAS_chr2-1_0807_ERNG_NG_OSTC_complex ER N-glycosylation (PAS_chr2-1_0807_ERNG_NG_sec_OSTC_complex)
   2 (Glc)3(GlcNAc)2(Man)9(PP-Dol)1 + PAS_chr2-1_0807 => 2 Dolichyl phosphate + PAS_chr2-1_0807_G3M9  (endoplasmic reticulum)

12208. PAS_chr2-1_0807_ERNG_FLI_NG_Cwh41p_complex ER Glycan trimming I (PAS_chr2-1_0807_ERNG_FLI_NG_sec_Cwh41p_complex)
   2 H2O + PAS_chr2-1_0807_G3M9 => 2 D-Glucose + PAS_chr2-1_0807_G2M9  (endoplasmic reticulum)

12209. PAS_chr2-1_0807_ERNG_FLII_NG_Rot2p_complex ER Glycan trimming II (PAS_chr2-1_0807_ERNG_FLII_NG_sec_Rot2p_complex)
   2 H2O + PAS_chr2-1_0807_G2M9 => 2 D-Glucose + PAS_chr2-1_0807_G1M9  (endoplasmic reticulum)

12210. PAS_chr2-1_0807_ERNG_FLIII_NG_Rot2p_complex ER Glycan trimming III (PAS_chr2-1_0807_ERNG_FLIII_NG_sec_Rot2p_complex)
   2 H2O + PAS_chr2-1_0807_G1M9 => 2 D-Glucose + PAS_chr2-1_0807_M9  (endoplasmic reticulum)

12211. PAS_chr2-1_0807_ERNG_FLIV_NG_Mns1p_complex ER demanosylation I (PAS_chr2-1_0807_ERNG_FLIV_NG_sec_Mns1p_complex)
   2 H2O + PAS_chr2-1_0807_M9 => 2 D-Mannose + PAS_chr2-1_0807_M8  (endoplasmic reticulum)

12212. PAS_chr2-1_0807_M8_COPII_TransM_ERGL1B_sec_Sec12p_Sar1p_Sec23p_Sec24p_Bet1p_Bos1p_complex Pre budding complex forming for soluble proteins (PAS_chr2-1_0807_COPII_TransM_ERGL1B_sec_Sec12p_Sar1p_Sec23p_Sec24p_Bet1p_Bos1p_complex)
   H2O + GTP + PAS_chr2-1_0807_M8 => Phosphate + H+ + GDP + PAS_chr2-1_0807_M8_COP_coated  (endoplasmic reticulum)

12213. PAS_chr2-1_0807_M8_COPII_TransM_ERGL1B_sec_Sec12p_Sar1p_Shl23p_Lst1p_Bet1p_Bos1p_complex Pre budding complex forming for soluble proteins (PAS_chr2-1_0807_COPII_TransM_ERGL1B_sec_Sec12p_Sar1p_Shl23p_Lst1p_Bet1p_Bos1p_complex)
   H2O + GTP + PAS_chr2-1_0807_M8 => Phosphate + H+ + GDP + PAS_chr2-1_0807_M8_COP_coated  (endoplasmic reticulum)

12214. PAS chr2-1 0807 M9 ERAD misfold sec Kar2p complex (PAS_chr2-1_0807_misfold_ERAD_sec_Kar2p_complex)
   41 ATP + 41 H2O + PAS_chr2-1_0807_M9 => 41 ADP + 41 Phosphate + 41 H+ + PAS_chr2-1_0807_M9_misf  (endoplasmic reticulum)

12215. PAS chr2-1 0807 M9 ERAD2B (PAS_chr2-1_0807_ERAD2B)
   PAS_chr2-1_0807_M9_misf => PAS_chr2-1_0807_M9_misf_G1  (endoplasmic reticulum)

12216. PAS_chr2-1_0807_M9_ER demanosylation_s_ERAD3A_sec_Mns1p_complex (PAS_chr2-1_0807_ERAD3A_sec_Mns1p_complex)
   2 H2O + PAS_chr2-1_0807_M9_misf_G1 => 2 D-Mannose + PAS_chr2-1_0807_M9_misf_G2  (endoplasmic reticulum)

12217. PAS_chr2-1_0807_M9_ERNG_FL_NG_Htm1p_Pdi1P complex ER demanosylation (PAS_chr2-1_0807_ERAD4A_sec_Mnl1p_Pdi1p_complex)
   2 H2O + PAS_chr2-1_0807_M9_misf_G2 => 2 D-Mannose + PAS_chr2-1_0807_M9_misf_G3  (endoplasmic reticulum)

12218. PAS chr2-1 0807 M9 GPImisfoldII (PAS_chr2-1_0807_ERAD5B)
   PAS_chr2-1_0807_M9_misf_G3 => PAS_chr2-1_0807_M9_misf_G4  (endoplasmic reticulum)

12219. PAS_chr2-1_0807_M9_Survaliancecplx formation of misfoled protein_Yos9p_Hrd3p_Hrd1p_Usa1p_Der1p (PAS_chr2-1_0807_ERADL_sec_Ubc6p_Ubc7p_Yos9p_Hrd1p_Hrd3p_Der1p_Usa1p_complex)
   PAS_chr2-1_0807_M9_misf_G4 => PAS_chr2-1_0807_M9_misf_G5  (endoplasmic reticulum)

12220. PAS chr2-1 0807 M9 cycle accumulation (PAS_chr2-1_0807_cycle_accumulation)
   PAS_chr2-1_0807_M9_misf => PAS_chr2-1_0807_M9_misf2  (endoplasmic reticulum)

12221. PAS chr2-1 0807 M9 cycle accumulation sec acc kar2p complex (PAS_chr2-1_0807_cycle_accumulation_sec_acc_Kar2p_complex)
   410 ATP + 410 H2O + PAS_chr2-1_0807_M9_misf2 => 410 ADP + 410 Phosphate + 410 H+ + PAS_chr2-1_0807_M9_misfolding_acc  (endoplasmic reticulum)

12222. PAS_chr2-1_0850_Post_translation_PSTA_sec_RAC_complex
   PAS_chr2-1_0850_peptide => PAS_chr2-1_0850_translocate_1  (cytoplasm)

12223. PAS_chr2-1_0850_Post_translation_PSTA_sec_Ssa1_Ydj1_Snl1_complex
   H2O + ATP + PAS_chr2-1_0850_translocate_1 => H+ + Phosphate + ADP + PAS_chr2-1_0850_translocate_2  (cytoplasm)

12224. PAS_chr2-1_0850_Post_translation_PSTA_sec_SEC61SEC63C_complex
   PAS_chr2-1_0850_translocate_2 => PAS_chr2-1_0850_translocate_3  (cytoplasm)

12225. PAS_chr2-1_0870 folding into c (PAS_chr2-1_0870_folding_c)
   PAS_chr2-1_0870_peptide => PAS_chr2-1_0870_folding  (cytoplasm)

12226. PAS_chr2-1_0870 Misfolding (PAS_chr2-1_0870_misfold_c)
   PAS_chr2-1_0870_folding => PAS_chr2-1_0870_misfolding  (cytoplasm)

12227. PAS_chr2-1_0870 Misfolding (PAS_chr2-1_0870_degradation_misfolding_c)
   PAS_chr2-1_0870_misfolding => PAS_chr2-1_0870_subunit  (cytoplasm)

12228. r_PAS_chr2-1_0870_subunit_degradation
   843 H2O + 843 ATP + PAS_chr2-1_0870_subunit => 843 H+ + 843 Phosphate + 28 L-Glutamine + 50 L-Glutamate + 843 ADP + 10 L-Methionine + 59 L-Serine + 20 L-Alanine + 45 L-Aspartate + 29 Glycine + 47 L-Asparagine + 32 L-Arginine + 7 L-Tryptophan + 27 L-Phenylalanine + 48 L-Lysine + 28 L-Tyrosine + 37 L-Threonine + 7 L-Cysteine + 74 L-Leucine + 16 L-Histidine + 28 L-Valine + 23 L-Proline + 35 L-Isoleucine  (cytoplasm)

12229. PAS_chr2-1_0871 folding into c (PAS_chr2-1_0871_folding_c)
   PAS_chr2-1_0871_peptide => PAS_chr2-1_0871_folding  (cytoplasm)

12230. PAS_chr2-1_0871 Misfolding (PAS_chr2-1_0871_misfold_c)
   PAS_chr2-1_0871_folding => PAS_chr2-1_0871_misfolding  (cytoplasm)

12231. PAS_chr2-1_0871 Misfolding (PAS_chr2-1_0871_degradation_misfolding_c)
   PAS_chr2-1_0871_misfolding => PAS_chr2-1_0871_subunit  (cytoplasm)

12232. r_PAS_chr2-1_0871_subunit_degradation
   691 H2O + 691 ATP + PAS_chr2-1_0871_subunit => 691 H+ + 691 Phosphate + 22 L-Glutamine + 35 L-Glutamate + 691 ADP + 10 L-Methionine + 41 L-Serine + 31 L-Alanine + 65 L-Aspartate + 31 Glycine + 28 L-Asparagine + 19 L-Arginine + 5 L-Tryptophan + 12 L-Phenylalanine + 37 L-Lysine + 6 L-Tyrosine + 33 L-Threonine + 4 L-Cysteine + 43 L-Leucine + 11 L-Histidine + 32 L-Valine + 32 L-Proline + 36 L-Isoleucine  (cytoplasm)

12233. PAS_chr2-1_0878_Post_translation_PSTA_sec_RAC_complex
   PAS_chr2-1_0878_peptide => PAS_chr2-1_0878_translocate_1  (cytoplasm)

12234. PAS_chr2-1_0878_Post_translation_PSTA_sec_Ssa1_Ydj1_Snl1_complex
   H2O + ATP + PAS_chr2-1_0878_translocate_1 => H+ + Phosphate + ADP + PAS_chr2-1_0878_translocate_2  (cytoplasm)

12235. PAS_chr2-1_0878_Post_translation_PSTA_sec_SEC61SEC63C_complex
   PAS_chr2-1_0878_translocate_2 => PAS_chr2-1_0878_translocate_3  (cytoplasm)

12236. PAS_chr2-1_0878_ERNG_NG_OSTC_complex ER N-glycosylation (PAS_chr2-1_0878_ERNG_NG_sec_OSTC_complex)
   2 (Glc)3(GlcNAc)2(Man)9(PP-Dol)1 + PAS_chr2-1_0878 => 2 Dolichyl phosphate + PAS_chr2-1_0878_G3M9  (endoplasmic reticulum)

12237. PAS_chr2-1_0878_ERNG_FLI_NG_Cwh41p_complex ER Glycan trimming I (PAS_chr2-1_0878_ERNG_FLI_NG_sec_Cwh41p_complex)
   2 H2O + PAS_chr2-1_0878_G3M9 => 2 D-Glucose + PAS_chr2-1_0878_G2M9  (endoplasmic reticulum)

12238. PAS_chr2-1_0878_ERNG_FLII_NG_Rot2p_complex ER Glycan trimming II (PAS_chr2-1_0878_ERNG_FLII_NG_sec_Rot2p_complex)
   2 H2O + PAS_chr2-1_0878_G2M9 => 2 D-Glucose + PAS_chr2-1_0878_G1M9  (endoplasmic reticulum)

12239. PAS_chr2-1_0878_ERNG_FLIII_NG_Rot2p_complex ER Glycan trimming III (PAS_chr2-1_0878_ERNG_FLIII_NG_sec_Rot2p_complex)
   2 H2O + PAS_chr2-1_0878_G1M9 => 2 D-Glucose + PAS_chr2-1_0878_M9  (endoplasmic reticulum)

12240. PAS_chr2-1_0878_ERNG_FLIV_NG_Mns1p_complex ER demanosylation I (PAS_chr2-1_0878_ERNG_FLIV_NG_sec_Mns1p_complex)
   2 H2O + PAS_chr2-1_0878_M9 => 2 D-Mannose + PAS_chr2-1_0878_M8  (endoplasmic reticulum)

12241. PAS_chr2-1_0878_M8_COPII_TransM_ERGL1B_sec_Sec12p_Sar1p_Sec23p_Sec24p_Bet1p_Bos1p_complex Pre budding complex forming for soluble proteins (PAS_chr2-1_0878_COPII_TransM_ERGL1B_sec_Sec12p_Sar1p_Sec23p_Sec24p_Bet1p_Bos1p_complex)
   H2O + GTP + PAS_chr2-1_0878_M8 => Phosphate + H+ + GDP + PAS_chr2-1_0878_M8_COP_coated  (endoplasmic reticulum)

12242. PAS_chr2-1_0878_M8_COPII_TransM_ERGL1B_sec_Sec12p_Sar1p_Shl23p_Lst1p_Bet1p_Bos1p_complex Pre budding complex forming for soluble proteins (PAS_chr2-1_0878_COPII_TransM_ERGL1B_sec_Sec12p_Sar1p_Shl23p_Lst1p_Bet1p_Bos1p_complex)
   H2O + GTP + PAS_chr2-1_0878_M8 => Phosphate + H+ + GDP + PAS_chr2-1_0878_M8_COP_coated  (endoplasmic reticulum)

12243. PAS chr2-1 0878 M9 ERAD misfold sec Kar2p complex (PAS_chr2-1_0878_misfold_ERAD_sec_Kar2p_complex)
   16 ATP + 16 H2O + PAS_chr2-1_0878_M9 => 16 ADP + 16 Phosphate + 16 H+ + PAS_chr2-1_0878_M9_misf  (endoplasmic reticulum)

12244. PAS chr2-1 0878 M9 ERAD2B (PAS_chr2-1_0878_ERAD2B)
   PAS_chr2-1_0878_M9_misf => PAS_chr2-1_0878_M9_misf_G1  (endoplasmic reticulum)

12245. PAS_chr2-1_0878_M9_ER demanosylation_s_ERAD3A_sec_Mns1p_complex (PAS_chr2-1_0878_ERAD3A_sec_Mns1p_complex)
   2 H2O + PAS_chr2-1_0878_M9_misf_G1 => 2 D-Mannose + PAS_chr2-1_0878_M9_misf_G2  (endoplasmic reticulum)

12246. PAS_chr2-1_0878_M9_ERNG_FL_NG_Htm1p_Pdi1P complex ER demanosylation (PAS_chr2-1_0878_ERAD4A_sec_Mnl1p_Pdi1p_complex)
   2 H2O + PAS_chr2-1_0878_M9_misf_G2 => 2 D-Mannose + PAS_chr2-1_0878_M9_misf_G3  (endoplasmic reticulum)

12247. PAS chr2-1 0878 M9 GPImisfoldII (PAS_chr2-1_0878_ERAD5B)
   PAS_chr2-1_0878_M9_misf_G3 => PAS_chr2-1_0878_M9_misf_G4  (endoplasmic reticulum)

12248. PAS chr2-1 0878 M9 sec Ubc6p Ubc7p Hrd1p Hrd3p Der1p complex (PAS_chr2-1_0878_ERADM_sec_Ubc6p_Ubc7p_Hrd1p_Hrd3p_Der1p_complex)
   PAS_chr2-1_0878_M9_misf_G4 => PAS_chr2-1_0878_M9_misf_G5  (endoplasmic reticulum)

12249. PAS chr2-1 0878 M9 ERADM2 sec Ubc6p Ubc7p Doa10p complex (PAS_chr2-1_0878_ERADM2_sec_Ubc6p_Ubc7p_Doa10p_complex)
   PAS_chr2-1_0878_M9_misf_G4 => PAS_chr2-1_0878_M9_misf_G5  (endoplasmic reticulum)

12250. PAS chr2-1 0878 M9 cycle accumulation (PAS_chr2-1_0878_cycle_accumulation)
   PAS_chr2-1_0878_M9_misf => PAS_chr2-1_0878_M9_misf2  (endoplasmic reticulum)

12251. PAS chr2-1 0878 M9 cycle accumulation sec acc kar2p complex (PAS_chr2-1_0878_cycle_accumulation_sec_acc_Kar2p_complex)
   160 ATP + 160 H2O + PAS_chr2-1_0878_M9_misf2 => 160 ADP + 160 Phosphate + 160 H+ + PAS_chr2-1_0878_M9_misfolding_acc  (endoplasmic reticulum)

12252. PAS_chr2-1_0885 folding into c (PAS_chr2-1_0885_folding_c)
   PAS_chr2-1_0885_peptide => PAS_chr2-1_0885_folding  (cytoplasm)

12253. PAS_chr2-1_0885 Misfolding (PAS_chr2-1_0885_misfold_c)
   PAS_chr2-1_0885_folding => PAS_chr2-1_0885_misfolding  (cytoplasm)

12254. PAS_chr2-1_0885 Misfolding (PAS_chr2-1_0885_degradation_misfolding_c)
   PAS_chr2-1_0885_misfolding => PAS_chr2-1_0885_subunit  (cytoplasm)

12255. r_PAS_chr2-1_0885_subunit_degradation
   380 H2O + 380 ATP + PAS_chr2-1_0885_subunit => 380 H+ + 380 Phosphate + 8 L-Glutamine + 23 L-Glutamate + 380 ADP + 9 L-Methionine + 18 L-Serine + 16 L-Alanine + 19 L-Aspartate + 16 Glycine + 9 L-Asparagine + 7 L-Arginine + 4 L-Tryptophan + 15 L-Phenylalanine + 23 L-Lysine + 12 L-Tyrosine + 14 L-Threonine + 5 L-Cysteine + 29 L-Leucine + 10 L-Histidine + 20 L-Valine + 16 L-Proline + 21 L-Isoleucine  (cytoplasm)

12256. PAS_chr2-2_0009_Post_translation_PSTA_sec_RAC_complex
   PAS_chr2-2_0009_peptide => PAS_chr2-2_0009_translocate_1  (cytoplasm)

12257. PAS_chr2-2_0009_Post_translation_PSTA_sec_Ssa1_Ydj1_Snl1_complex
   H2O + ATP + PAS_chr2-2_0009_translocate_1 => H+ + Phosphate + ADP + PAS_chr2-2_0009_translocate_2  (cytoplasm)

12258. PAS_chr2-2_0009_Post_translation_PSTA_sec_SEC61SEC63C_complex
   PAS_chr2-2_0009_translocate_2 => PAS_chr2-2_0009_translocate_3  (cytoplasm)

12259. PAS_chr2-2_0017_Post_translation_PSTA_sec_RAC_complex
   PAS_chr2-2_0017_peptide => PAS_chr2-2_0017_translocate_1  (cytoplasm)

12260. PAS_chr2-2_0017_Post_translation_PSTA_sec_Ssa1_Ydj1_Snl1_complex
   H2O + ATP + PAS_chr2-2_0017_translocate_1 => H+ + Phosphate + ADP + PAS_chr2-2_0017_translocate_2  (cytoplasm)

12261. PAS_chr2-2_0017_Post_translation_PSTA_sec_SEC61SEC63C_complex
   PAS_chr2-2_0017_translocate_2 => PAS_chr2-2_0017_translocate_3  (cytoplasm)

12262. PAS_chr2-2_0017_ERNG_NG_OSTC_complex ER N-glycosylation (PAS_chr2-2_0017_ERNG_NG_sec_OSTC_complex)
   4 (Glc)3(GlcNAc)2(Man)9(PP-Dol)1 + PAS_chr2-2_0017 => 4 Dolichyl phosphate + PAS_chr2-2_0017_G3M9  (endoplasmic reticulum)

12263. PAS_chr2-2_0017_ERNG_FLI_NG_Cwh41p_complex ER Glycan trimming I (PAS_chr2-2_0017_ERNG_FLI_NG_sec_Cwh41p_complex)
   4 H2O + PAS_chr2-2_0017_G3M9 => 4 D-Glucose + PAS_chr2-2_0017_G2M9  (endoplasmic reticulum)

12264. PAS_chr2-2_0017_ERNG_FLII_NG_Rot2p_complex ER Glycan trimming II (PAS_chr2-2_0017_ERNG_FLII_NG_sec_Rot2p_complex)
   4 H2O + PAS_chr2-2_0017_G2M9 => 4 D-Glucose + PAS_chr2-2_0017_G1M9  (endoplasmic reticulum)

12265. PAS_chr2-2_0017_ERNG_FLIII_NG_Rot2p_complex ER Glycan trimming III (PAS_chr2-2_0017_ERNG_FLIII_NG_sec_Rot2p_complex)
   4 H2O + PAS_chr2-2_0017_G1M9 => 4 D-Glucose + PAS_chr2-2_0017_M9  (endoplasmic reticulum)

12266. PAS_chr2-2_0017_ERNG_FLIV_NG_Mns1p_complex ER demanosylation I (PAS_chr2-2_0017_ERNG_FLIV_NG_sec_Mns1p_complex)
   4 H2O + PAS_chr2-2_0017_M9 => 4 D-Mannose + PAS_chr2-2_0017_M8  (endoplasmic reticulum)

12267. PAS_chr2-2_0017_M8_COPII_TransM_ERGL1B_sec_Sec12p_Sar1p_Sec23p_Sec24p_Bet1p_Bos1p_complex Pre budding complex forming for soluble proteins (PAS_chr2-2_0017_COPII_TransM_ERGL1B_sec_Sec12p_Sar1p_Sec23p_Sec24p_Bet1p_Bos1p_complex)
   H2O + GTP + PAS_chr2-2_0017_M8 => Phosphate + H+ + GDP + PAS_chr2-2_0017_M8_COP_coated  (endoplasmic reticulum)

12268. PAS_chr2-2_0017_M8_COPII_TransM_ERGL1B_sec_Sec12p_Sar1p_Shl23p_Lst1p_Bet1p_Bos1p_complex Pre budding complex forming for soluble proteins (PAS_chr2-2_0017_COPII_TransM_ERGL1B_sec_Sec12p_Sar1p_Shl23p_Lst1p_Bet1p_Bos1p_complex)
   H2O + GTP + PAS_chr2-2_0017_M8 => Phosphate + H+ + GDP + PAS_chr2-2_0017_M8_COP_coated  (endoplasmic reticulum)

12269. PAS chr2-2 0017 M9 ERAD misfold sec Kar2p complex (PAS_chr2-2_0017_misfold_ERAD_sec_Kar2p_complex)
   16 ATP + 16 H2O + PAS_chr2-2_0017_M9 => 16 ADP + 16 Phosphate + 16 H+ + PAS_chr2-2_0017_M9_misf  (endoplasmic reticulum)

12270. PAS chr2-2 0017 M9 ERAD2B (PAS_chr2-2_0017_ERAD2B)
   PAS_chr2-2_0017_M9_misf => PAS_chr2-2_0017_M9_misf_G1  (endoplasmic reticulum)

12271. PAS_chr2-2_0017_M9_ER demanosylation_s_ERAD3A_sec_Mns1p_complex (PAS_chr2-2_0017_ERAD3A_sec_Mns1p_complex)
   4 H2O + PAS_chr2-2_0017_M9_misf_G1 => 4 D-Mannose + PAS_chr2-2_0017_M9_misf_G2  (endoplasmic reticulum)

12272. PAS_chr2-2_0017_M9_ERNG_FL_NG_Htm1p_Pdi1P complex ER demanosylation (PAS_chr2-2_0017_ERAD4A_sec_Mnl1p_Pdi1p_complex)
   4 H2O + PAS_chr2-2_0017_M9_misf_G2 => 4 D-Mannose + PAS_chr2-2_0017_M9_misf_G3  (endoplasmic reticulum)

12273. PAS chr2-2 0017 M9 GPImisfoldII (PAS_chr2-2_0017_ERAD5B)
   PAS_chr2-2_0017_M9_misf_G3 => PAS_chr2-2_0017_M9_misf_G4  (endoplasmic reticulum)

12274. PAS_chr2-2_0017_M9_Survaliancecplx formation of misfoled protein_Yos9p_Hrd3p_Hrd1p_Usa1p_Der1p (PAS_chr2-2_0017_ERADL_sec_Ubc6p_Ubc7p_Yos9p_Hrd1p_Hrd3p_Der1p_Usa1p_complex)
   PAS_chr2-2_0017_M9_misf_G4 => PAS_chr2-2_0017_M9_misf_G5  (endoplasmic reticulum)

12275. PAS chr2-2 0017 M9 cycle accumulation (PAS_chr2-2_0017_cycle_accumulation)
   PAS_chr2-2_0017_M9_misf => PAS_chr2-2_0017_M9_misf2  (endoplasmic reticulum)

12276. PAS chr2-2 0017 M9 cycle accumulation sec acc kar2p complex (PAS_chr2-2_0017_cycle_accumulation_sec_acc_Kar2p_complex)
   160 ATP + 160 H2O + PAS_chr2-2_0017_M9_misf2 => 160 ADP + 160 Phosphate + 160 H+ + PAS_chr2-2_0017_M9_misfolding_acc  (endoplasmic reticulum)

12277. PAS_chr2-2_0021_Post_translation_PSTA_sec_RAC_complex
   PAS_chr2-2_0021_peptide => PAS_chr2-2_0021_translocate_1  (cytoplasm)

12278. PAS_chr2-2_0021_Post_translation_PSTA_sec_Ssa1_Ydj1_Snl1_complex
   H2O + ATP + PAS_chr2-2_0021_translocate_1 => H+ + Phosphate + ADP + PAS_chr2-2_0021_translocate_2  (cytoplasm)

12279. PAS_chr2-2_0021_Post_translation_PSTA_sec_SEC61SEC63C_complex
   PAS_chr2-2_0021_translocate_2 => PAS_chr2-2_0021_translocate_3  (cytoplasm)

12280. PAS_chr2-2_0024 folding into c (PAS_chr2-2_0024_folding_c)
   PAS_chr2-2_0024_peptide => PAS_chr2-2_0024_folding  (cytoplasm)

12281. PAS_chr2-2_0024 Misfolding (PAS_chr2-2_0024_misfold_c)
   PAS_chr2-2_0024_folding => PAS_chr2-2_0024_misfolding  (cytoplasm)

12282. PAS_chr2-2_0024 Misfolding (PAS_chr2-2_0024_degradation_misfolding_c)
   PAS_chr2-2_0024_misfolding => PAS_chr2-2_0024_subunit  (cytoplasm)

12283. r_PAS_chr2-2_0024_subunit_degradation
   1526 H2O + 1526 ATP + PAS_chr2-2_0024_subunit => 1526 H+ + 1526 Phosphate + 39 L-Glutamine + 84 L-Glutamate + 1526 ADP + 33 L-Methionine + 66 L-Serine + 112 L-Alanine + 67 L-Aspartate + 86 Glycine + 47 L-Asparagine + 62 L-Arginine + 8 L-Tryptophan + 42 L-Phenylalanine + 65 L-Lysine + 36 L-Tyrosine + 62 L-Threonine + 11 L-Cysteine + 95 L-Leucine + 27 L-Histidine + 96 L-Valine + 58 L-Proline + 79 L-Isoleucine  (cytoplasm)

12284. PAS_chr2-2_0034 folding into c (PAS_chr2-2_0034_folding_c)
   PAS_chr2-2_0034_peptide => PAS_chr2-2_0034_folding  (cytoplasm)

12285. PAS_chr2-2_0034 Misfolding (PAS_chr2-2_0034_misfold_c)
   PAS_chr2-2_0034_folding => PAS_chr2-2_0034_misfolding  (cytoplasm)

12286. PAS_chr2-2_0034 Misfolding (PAS_chr2-2_0034_degradation_misfolding_c)
   PAS_chr2-2_0034_misfolding => PAS_chr2-2_0034_subunit  (cytoplasm)

12287. r_PAS_chr2-2_0034_subunit_degradation
   386 H2O + 386 ATP + PAS_chr2-2_0034_subunit => 386 H+ + 386 Phosphate + 8 L-Glutamine + 18 L-Glutamate + 386 ADP + 6 L-Methionine + 20 L-Serine + 27 L-Alanine + 18 L-Aspartate + 25 Glycine + 9 L-Asparagine + 11 L-Arginine + 2 L-Tryptophan + 12 L-Phenylalanine + 21 L-Lysine + 10 L-Tyrosine + 18 L-Threonine + 3 L-Cysteine + 37 L-Leucine + 5 L-Histidine + 24 L-Valine + 13 L-Proline + 11 L-Isoleucine  (cytoplasm)

12288. PAS_chr2-2_0035_Post_translation_PSTA_sec_RAC_complex
   PAS_chr2-2_0035_peptide => PAS_chr2-2_0035_translocate_1  (cytoplasm)

12289. PAS_chr2-2_0035_Post_translation_PSTA_sec_Ssa1_Ydj1_Snl1_complex
   H2O + ATP + PAS_chr2-2_0035_translocate_1 => H+ + Phosphate + ADP + PAS_chr2-2_0035_translocate_2  (cytoplasm)

12290. PAS_chr2-2_0035_Post_translation_PSTA_sec_SEC61SEC63C_complex
   PAS_chr2-2_0035_translocate_2 => PAS_chr2-2_0035_translocate_3  (cytoplasm)

12291. PAS_chr2-2_0036_Post_translation_PSTA_sec_RAC_complex
   PAS_chr2-2_0036_peptide => PAS_chr2-2_0036_translocate_1  (cytoplasm)

12292. PAS_chr2-2_0036_Post_translation_PSTA_sec_Ssa1_Ydj1_Snl1_complex
   H2O + ATP + PAS_chr2-2_0036_translocate_1 => H+ + Phosphate + ADP + PAS_chr2-2_0036_translocate_2  (cytoplasm)

12293. PAS_chr2-2_0036_Post_translation_PSTA_sec_SEC61SEC63C_complex
   PAS_chr2-2_0036_translocate_2 => PAS_chr2-2_0036_translocate_3  (cytoplasm)

12294. PAS_chr2-2_0036_ERNG_NG_OSTC_complex ER N-glycosylation (PAS_chr2-2_0036_ERNG_NG_sec_OSTC_complex)
   (Glc)3(GlcNAc)2(Man)9(PP-Dol)1 + PAS_chr2-2_0036 => Dolichyl phosphate + PAS_chr2-2_0036_G3M9  (endoplasmic reticulum)

12295. PAS_chr2-2_0036_ERNG_FLI_NG_Cwh41p_complex ER Glycan trimming I (PAS_chr2-2_0036_ERNG_FLI_NG_sec_Cwh41p_complex)
   H2O + PAS_chr2-2_0036_G3M9 => D-Glucose + PAS_chr2-2_0036_G2M9  (endoplasmic reticulum)

12296. PAS_chr2-2_0036_ERNG_FLII_NG_Rot2p_complex ER Glycan trimming II (PAS_chr2-2_0036_ERNG_FLII_NG_sec_Rot2p_complex)
   H2O + PAS_chr2-2_0036_G2M9 => D-Glucose + PAS_chr2-2_0036_G1M9  (endoplasmic reticulum)

12297. PAS_chr2-2_0036_ERNG_FLIII_NG_Rot2p_complex ER Glycan trimming III (PAS_chr2-2_0036_ERNG_FLIII_NG_sec_Rot2p_complex)
   H2O + PAS_chr2-2_0036_G1M9 => D-Glucose + PAS_chr2-2_0036_M9  (endoplasmic reticulum)

12298. PAS_chr2-2_0036_ERNG_FLIV_NG_Mns1p_complex ER demanosylation I (PAS_chr2-2_0036_ERNG_FLIV_NG_sec_Mns1p_complex)
   H2O + PAS_chr2-2_0036_M9 => D-Mannose + PAS_chr2-2_0036_M8  (endoplasmic reticulum)

12299. PAS_chr2-2_0036_M8_COPII_TransM_ERGL1B_sec_Sec12p_Sar1p_Sec23p_Sec24p_Bet1p_Bos1p_complex Pre budding complex forming for soluble proteins (PAS_chr2-2_0036_COPII_TransM_ERGL1B_sec_Sec12p_Sar1p_Sec23p_Sec24p_Bet1p_Bos1p_complex)
   H2O + GTP + PAS_chr2-2_0036_M8 => Phosphate + H+ + GDP + PAS_chr2-2_0036_M8_COP_coated  (endoplasmic reticulum)

12300. PAS_chr2-2_0036_M8_COPII_TransM_ERGL1B_sec_Sec12p_Sar1p_Shl23p_Lst1p_Bet1p_Bos1p_complex Pre budding complex forming for soluble proteins (PAS_chr2-2_0036_COPII_TransM_ERGL1B_sec_Sec12p_Sar1p_Shl23p_Lst1p_Bet1p_Bos1p_complex)
   H2O + GTP + PAS_chr2-2_0036_M8 => Phosphate + H+ + GDP + PAS_chr2-2_0036_M8_COP_coated  (endoplasmic reticulum)

12301. PAS chr2-2 0036 M9 ERAD misfold sec Kar2p complex (PAS_chr2-2_0036_misfold_ERAD_sec_Kar2p_complex)
   15 ATP + 15 H2O + PAS_chr2-2_0036_M9 => 15 ADP + 15 Phosphate + 15 H+ + PAS_chr2-2_0036_M9_misf  (endoplasmic reticulum)

12302. PAS chr2-2 0036 M9 ERAD2B (PAS_chr2-2_0036_ERAD2B)
   PAS_chr2-2_0036_M9_misf => PAS_chr2-2_0036_M9_misf_G1  (endoplasmic reticulum)

12303. PAS_chr2-2_0036_M9_ER demanosylation_s_ERAD3A_sec_Mns1p_complex (PAS_chr2-2_0036_ERAD3A_sec_Mns1p_complex)
   H2O + PAS_chr2-2_0036_M9_misf_G1 => D-Mannose + PAS_chr2-2_0036_M9_misf_G2  (endoplasmic reticulum)

12304. PAS_chr2-2_0036_M9_ERNG_FL_NG_Htm1p_Pdi1P complex ER demanosylation (PAS_chr2-2_0036_ERAD4A_sec_Mnl1p_Pdi1p_complex)
   H2O + PAS_chr2-2_0036_M9_misf_G2 => D-Mannose + PAS_chr2-2_0036_M9_misf_G3  (endoplasmic reticulum)

12305. PAS chr2-2 0036 M9 GPImisfoldII (PAS_chr2-2_0036_ERAD5B)
   PAS_chr2-2_0036_M9_misf_G3 => PAS_chr2-2_0036_M9_misf_G4  (endoplasmic reticulum)

12306. PAS chr2-2 0036 M9 sec Ubc6p Ubc7p Hrd1p Hrd3p Der1p complex (PAS_chr2-2_0036_ERADM_sec_Ubc6p_Ubc7p_Hrd1p_Hrd3p_Der1p_complex)
   PAS_chr2-2_0036_M9_misf_G4 => PAS_chr2-2_0036_M9_misf_G5  (endoplasmic reticulum)

12307. PAS chr2-2 0036 M9 ERADM2 sec Ubc6p Ubc7p Doa10p complex (PAS_chr2-2_0036_ERADM2_sec_Ubc6p_Ubc7p_Doa10p_complex)
   PAS_chr2-2_0036_M9_misf_G4 => PAS_chr2-2_0036_M9_misf_G5  (endoplasmic reticulum)